Biosynthesis of cofactors - Vibrio coralliilyticus OCN014
KEGG pathway vct01240
Organism: Vibrio coralliilyticus OCN014 (Prokaryotes > Bacteria > other Gammaproteobacteria > Vibrio)
Genes are placed on KEGG's reference pathway by orthology. The organism may not use every step.
Only part of this genome's gene assignments is listed here.
Class: Pathway map

Tetrahydrofolate biosynthesis, GTP => THF (module M00126, complete in this genome)
Step 1: GTP => Formamidopyrimidine nucleoside triphosphate. GTP + H2O <=> Formamidopyrimidine nucleoside triphosphate (R00428, EC 3.5.4.16). Catalysed by GTP cyclohydrolase IA: folE (JV59_18770), folE (JV59_27995).
Step 2: Formamidopyrimidine nucleoside triphosphate => 2,5-Diaminopyrimidine nucleoside triphosphate. Formamidopyrimidine nucleoside triphosphate + H2O <=> 2,5-Diaminopyrimidine nucleoside triphosphate + Formate (R05046, EC 3.5.4.16). Catalysed by GTP cyclohydrolase IA: folE.
Step 3: 2,5-Diaminopyrimidine nucleoside triphosphate <=> 2,5-Diamino-6-(5'-triphosphoryl-3',4'-trihydroxy-2'-oxopentyl)-amino-4-oxopyrimidine (R05048, EC 3.5.4.16). Catalysed by GTP cyclohydrolase IA: folE.
Step 4: 2,5-Diamino-6-(5'-triphosphoryl-3',4'-trihydroxy-2'-oxopentyl)-amino-4-oxopyrimidine => 7,8-Dihydroneopterin 3'-triphosphate. 7,8-Dihydroneopterin 3'-triphosphate + H2O <=> 2,5-Diamino-6-(5'-triphosphoryl-3',4'-trihydroxy-2'-oxopentyl)-amino-4-oxopyrimidine (R04639, EC 3.5.4.16). Catalysed by GTP cyclohydrolase IA: folE.
Step 5: 7,8-Dihydroneopterin 3'-triphosphate => Dihydroneopterin phosphate. 7,8-Dihydroneopterin 3'-triphosphate + H2O <=> Dihydroneopterin phosphate + Diphosphate (R04638, EC 3.6.1.67). Catalysed by dihydroneopterin triphosphate diphosphatase: JV59_24640.
Step 6: Dihydroneopterin phosphate => 7,8-Dihydroneopterin. Reaction R04621.
* Alternative to steps 5-6: 7,8-Dihydroneopterin 3'-triphosphate => 7,8-Dihydroneopterin. 7,8-Dihydroneopterin 3'-triphosphate + 3 H2O <=> 7,8-Dihydroneopterin + 3 Orthophosphate (R04620, EC 3.1.3.1). Catalysed by alkaline phosphatase: JV59_28240.
Step 7: 7,8-Dihydroneopterin => 6-(Hydroxymethyl)-7,8-dihydropterin. 7,8-Dihydroneopterin <=> Glycolaldehyde + 6-(Hydroxymethyl)-7,8-dihydropterin (R03504, EC 4.1.2.25). Catalysed by 7,8-dihydroneopterin aldolase/epimerase/oxygenase: folB (JV59_26555).
Step 8: 6-(Hydroxymethyl)-7,8-dihydropterin => 6-Hydroxymethyl-7,8-dihydropterin diphosphate. ATP + 6-(Hydroxymethyl)-7,8-dihydropterin <=> AMP + 6-Hydroxymethyl-7,8-dihydropterin diphosphate (R03503, EC 2.7.6.3). Catalysed by 2-amino-4-hydroxy-6-hydroxymethyldihydropteridine diphosphokinase: JV59_01320, JV59_01530, JV59_28005.
Step 9: From the product of step 7: 6-(Hydroxymethyl)-7,8-dihydropterin => Dihydropteroate. 6-(Hydroxymethyl)-7,8-dihydropterin + 4-Aminobenzoate <=> Dihydropteroate + H2O (R03066, EC 2.5.1.15). Catalysed by dihydropteroate synthase: folP (JV59_01735).
Step 10: From the product of step 8: 6-Hydroxymethyl-7,8-dihydropterin diphosphate => Dihydropteroate. 6-Hydroxymethyl-7,8-dihydropterin diphosphate + 4-Aminobenzoate <=> Diphosphate + Dihydropteroate (R03067, EC 2.5.1.15). Catalysed by dihydropteroate synthase: folP.
Step 11: Dihydropteroate => Dihydrofolate. ATP + Dihydropteroate + L-Glutamate <=> ADP + Orthophosphate + Dihydrofolate (R02237, EC 6.3.2.12, 6.3.2.17). Catalysed by dihydrofolate synthase / folylpolyglutamate synthase: JV59_35070.
Step 12: Dihydrofolate <=> Tetrahydrofolate. Tetrahydrofolate + NAD+ <=> Dihydrofolate + NADH + H+ (R00936, EC 1.5.1.3). Catalysed by dihydrofolate reductase: JV59_01185. Alternatively: Tetrahydrofolate + NADP+ <=> Dihydrofolate + NADPH + H+ (R00939, EC 1.5.1.3). Catalysed by dihydrofolate reductase: JV59_01185.

Heme biosynthesis, plants and bacteria, glutamate => heme (module M00121, complete in this genome)
Step 1: L-Glutamate => L-Glutamyl-tRNA(Glu). tRNA(Glu) + L-Glutamate + ATP <=> L-Glutamyl-tRNA(Glu) + Diphosphate + AMP (R05578, EC 6.1.1.17). Catalysed by glutamyl-tRNA synthetase: JV59_02975.
Step 2: L-Glutamyl-tRNA(Glu) => (S)-4-Amino-5-oxopentanoate. L-Glutamyl-tRNA(Glu) + NADPH + H+ <=> (S)-4-Amino-5-oxopentanoate + tRNA(Glu) + NADP+ (R04109, EC 1.2.1.70). Catalysed by glutamyl-tRNA reductase: hemA (JV59_27490).
Step 3: (S)-4-Amino-5-oxopentanoate => 5-Aminolevulinate. 5-Aminolevulinate <=> (S)-4-Amino-5-oxopentanoate (R02272, EC 5.4.3.8). Catalysed by glutamate-1-semialdehyde 2,1-aminomutase: JV59_01670, JV59_38540.
Step 4: 5-Aminolevulinate => Porphobilinogen. Reaction R00036.
Step 5: Porphobilinogen => Hydroxymethylbilane. 4 Porphobilinogen + H2O <=> Hydroxymethylbilane + 4 Ammonia (R00084, EC 2.5.1.61). Catalysed by hydroxymethylbilane synthase: hemC (JV59_39965).
Step 6: Hydroxymethylbilane => Uroporphyrinogen III. Hydroxymethylbilane <=> Uroporphyrinogen III + H2O (R03165, EC 4.2.1.75). Catalysed by uroporphyrinogen-III synthase: JV59_39960.
Step 7: Uroporphyrinogen III => Coproporphyrinogen III. Uroporphyrinogen III <=> Coproporphyrinogen III + 4 CO2 (R03197, EC 4.1.1.37). Catalysed by uroporphyrinogen decarboxylase: hemE (JV59_00270).
Step 8: Coproporphyrinogen III => Protoporphyrinogen IX. Reaction R03220 or R06895.
Step 9: Protoporphyrinogen IX => Protoporphyrin. Reaction R03222 or R09489 or R12605.
Step 10: Protoporphyrin => Heme. Reaction R00310.

Riboflavin biosynthesis, plants and bacteria, GTP => riboflavin/FMN/FAD (module M00125, complete in this genome)
Step 1: GTP => 2,5-Diamino-6-(5-phospho-D-ribosylamino)pyrimidin-4(3H)-one. GTP + 4 H2O <=> Formate + 2,5-Diamino-6-(5-phospho-D-ribosylamino)pyrimidin-4(3H)-one + 2 Orthophosphate (R00425, EC 3.5.4.25). Catalysed by GTP cyclohydrolase II: JV59_32970; 3,4-dihydroxy 2-butanone 4-phosphate synthase / GTP cyclohydrolase II: JV59_02410.
Step 2: 2,5-Diamino-6-(5-phospho-D-ribosylamino)pyrimidin-4(3H)-one => 5-Amino-6-(5'-phosphoribosylamino)uracil. 2,5-Diamino-6-(5-phospho-D-ribosylamino)pyrimidin-4(3H)-one + H2O <=> 5-Amino-6-(5'-phosphoribosylamino)uracil + Ammonia (R03459, EC 3.5.4.26). Catalysed by diaminohydroxyphosphoribosylaminopyrimidine deaminase / 5-amino-6-(5-phosphoribosylamino)uracil reductase: ribD (JV59_02400).
Step 3: 5-Amino-6-(5'-phosphoribosylamino)uracil => 5-Amino-6-(5'-phospho-D-ribitylamino)uracil. 5-Amino-6-(5'-phospho-D-ribitylamino)uracil + NADP+ <=> 5-Amino-6-(5'-phosphoribosylamino)uracil + NADPH + H+ (R03458, EC 1.1.1.193). Catalysed by diaminohydroxyphosphoribosylaminopyrimidine deaminase / 5-amino-6-(5-phosphoribosylamino)uracil reductase: ribD.
Step 4: 5-Amino-6-(5'-phospho-D-ribitylamino)uracil => 5-Amino-6-(1-D-ribitylamino)uracil. Reaction R07280.
Step 5: New starting compound: D-Ribulose 5-phosphate => L-3,4-Dihydroxybutan-2-one 4-phosphate. D-Ribulose 5-phosphate <=> L-3,4-Dihydroxybutan-2-one 4-phosphate + Formate (R07281, EC 4.1.99.12). Catalysed by 3,4-dihydroxy 2-butanone 4-phosphate synthase / GTP cyclohydrolase II: JV59_02410.
Step 6: 5-Amino-6-(1-D-ribitylamino)uracil + L-3,4-Dihydroxybutan-2-one 4-phosphate => 6,7-Dimethyl-8-(D-ribityl)lumazine. 5-Amino-6-(1-D-ribitylamino)uracil + L-3,4-Dihydroxybutan-2-one 4-phosphate <=> 6,7-Dimethyl-8-(D-ribityl)lumazine + 2 H2O + Orthophosphate (R04457, EC 2.5.1.78). Catalysed by 6,7-dimethyl-8-ribityllumazine synthase: ribH (JV59_26840).
Step 7: 6,7-Dimethyl-8-(D-ribityl)lumazine => Riboflavin. Reaction R00066.
Step 8: Riboflavin => FMN. Reaction R00549.
Step 9: FMN => FAD. Reaction R00161.

Pyrimidine ribonucleotide biosynthesis, UMP => UDP/UTP,CDP/CTP (module M00052, complete in this genome)
Step 1: UMP <=> UDP. ATP + UMP <=> ADP + UDP (R00158, EC 2.7.4.22). Catalysed by uridylate kinase: JV59_26880.
Step 2: UDP <=> UTP. ATP + UDP <=> ADP + UTP (R00156, EC 2.7.4.6). Catalysed by nucleoside-diphosphate kinase: JV59_36410.
Step 3: UTP => CTP. ATP + UTP + Ammonia <=> ADP + Orthophosphate + CTP (R00571, EC 6.3.4.2). Catalysed by CTP synthase: pyrG (JV59_36900). Alternatively: ATP + UTP + L-Glutamine + H2O <=> ADP + Orthophosphate + CTP + L-Glutamate (R00573, EC 6.3.4.2). Catalysed by CTP synthase: pyrG.
Step 4: CTP <=> CDP. ATP + CDP <=> ADP + CTP (R00570, EC 2.7.4.6). Catalysed by nucleoside-diphosphate kinase: JV59_36410.

Menaquinone biosynthesis, chorismate (+ polyprenyl-PP) => menaquinol (module M00116, complete in this genome)
Step 1: Chorismate <=> Isochorismate (R01717, EC 5.4.4.2). Catalysed by menaquinone-specific isochorismate synthase: JV59_34345.
Step 2: Isochorismate => 2-Succinyl-5-enolpyruvyl-6-hydroxy-3-cyclohexene-1-carboxylate. Reaction R08165.
Step 3: 2-Succinyl-5-enolpyruvyl-6-hydroxy-3-cyclohexene-1-carboxylate => (1R,6R)-6-Hydroxy-2-succinylcyclohexa-2,4-diene-1-carboxylate. 2-Succinyl-5-enolpyruvyl-6-hydroxy-3-cyclohexene-1-carboxylate <=> (1R,6R)-6-Hydroxy-2-succinylcyclohexa-2,4-diene-1-carboxylate + Pyruvate (R08166, EC 4.2.99.20). Catalysed by 2-succinyl-6-hydroxy-2,4-cyclohexadiene-1-carboxylate synthase: JV59_10105.
Step 4: (1R,6R)-6-Hydroxy-2-succinylcyclohexa-2,4-diene-1-carboxylate => 2-Succinylbenzoate. Reaction R04031.
Step 5: 2-Succinylbenzoate => 2-Succinylbenzoyl-CoA. Reaction R04030.
Step 6: 2-Succinylbenzoyl-CoA => 1,4-Dihydroxy-2-naphthoyl-CoA. 2-Succinylbenzoyl-CoA <=> 1,4-Dihydroxy-2-naphthoyl-CoA + H2O (R07263, EC 4.1.3.36). Catalysed by naphthoate synthase: JV59_34335.
Step 7: 1,4-Dihydroxy-2-naphthoyl-CoA => 1,4-Dihydroxy-2-naphthoate. 1,4-Dihydroxy-2-naphthoyl-CoA + H2O <=> 1,4-Dihydroxy-2-naphthoate + CoA (R07262, EC 3.1.2.28). Catalysed by 1,4-dihydroxy-2-naphthoyl-CoA hydrolase: JV59_19145.
Step 8: 1,4-Dihydroxy-2-naphthoate + all-trans-Polyprenyl diphosphate => Demethylmenaquinol. Reaction R10757.
Step 9: Demethylmenaquinol => Menaquinol. Demethylmenaquinol + S-Adenosyl-L-methionine <=> Menaquinol + S-Adenosyl-L-homocysteine (R09736, EC 2.1.1.163). Catalysed by demethylmenaquinone methyltransferase / 2-methoxy-6-polyprenyl-1,4-benzoquinol methylase: ubiE (JV59_39595).

Ubiquinone biosynthesis, prokaryotes, chorismate (+ polyprenyl-PP) => ubiquinol (module M00117, complete in this genome)
Step 1: Chorismate <=> 4-Hydroxybenzoate. Reaction R01302.
Step 2: 4-Hydroxybenzoate + all-trans-Polyprenyl diphosphate => 4-Hydroxy-3-polyprenylbenzoate. all-trans-Polyprenyl diphosphate + 4-Hydroxybenzoate <=> 4-Hydroxy-3-polyprenylbenzoate + Diphosphate (R05000, EC 2.5.1.39). Catalysed by 4-hydroxybenzoate polyprenyltransferase: ubiA (JV59_40155).
Step 3: 4-Hydroxy-3-polyprenylbenzoate => 2-Polyprenylphenol. 2-Polyprenylphenol + CO2 <=> 4-Hydroxy-3-polyprenylbenzoate (R04985, EC 4.1.1.98). Catalysed by 4-hydroxy-3-polyprenylbenzoate decarboxylase: JV59_39915; flavin prenyltransferase: JV59_26240.
Step 4: 2-Polyprenylphenol => 2-Polyprenyl-6-hydroxyphenol. Reaction R08768.
Step 5: 2-Polyprenyl-6-hydroxyphenol => 2-Polyprenyl-6-methoxyphenol. Reaction R08769.
Step 6: 2-Polyprenyl-6-methoxyphenol => 2-Methoxy-6-all-trans-polyprenyl-1,4-benzoquinol. 2-Polyprenyl-6-methoxyphenol + Oxygen <=> 2-Methoxy-6-all-trans-polyprenyl-1,4-benzoquinol + H2O (R12658, EC 1.14.13.-). Catalysed by 2-octaprenyl-6-methoxyphenol hydroxylase: JV59_37015.
Step 7: 2-Methoxy-6-all-trans-polyprenyl-1,4-benzoquinol => 5-Methoxy-2-methyl-3-(all-trans-polyprenyl)benzene-1,4-diol. S-Adenosyl-L-methionine + 2-Methoxy-6-all-trans-polyprenyl-1,4-benzoquinol <=> S-Adenosyl-L-homocysteine + 5-Methoxy-2-methyl-3-(all-trans-polyprenyl)benzene-1,4-diol (R09737, EC 2.1.1.201). Catalysed by demethylmenaquinone methyltransferase / 2-methoxy-6-polyprenyl-1,4-benzoquinol methylase: ubiE.
Step 8: 5-Methoxy-2-methyl-3-(all-trans-polyprenyl)benzene-1,4-diol => 3-Demethylubiquinol. 5-Methoxy-2-methyl-3-(all-trans-polyprenyl)benzene-1,4-diol + Reduced acceptor + Oxygen <=> 3-Demethylubiquinol + Acceptor + H2O (R12067, EC 1.14.99.60). Catalysed by 3-demethoxyubiquinol 3-hydroxylase: ubiF (JV59_27130).
Step 9: 3-Demethylubiquinol => Ubiquinol. Reaction R12657.

Molybdenum cofactor biosynthesis, GTP => molybdenum cofactor (module M00880, complete in this genome)
Step 1: GTP => (8S)-3',8-Cyclo-7,8-dihydroguanosine 5'-triphosphate. GTP + S-Adenosyl-L-methionine + Reduced acceptor <=> (8S)-3',8-Cyclo-7,8-dihydroguanosine 5'-triphosphate + 5'-Deoxyadenosine + L-Methionine + Acceptor (R09394, EC 4.1.99.22). Catalysed by GTP 3',8-cyclase: moaA (JV59_27885).
Step 2: (8S)-3',8-Cyclo-7,8-dihydroguanosine 5'-triphosphate => Precursor Z. (8S)-3',8-Cyclo-7,8-dihydroguanosine 5'-triphosphate + H2O <=> Precursor Z + Diphosphate (R11372, EC 4.6.1.17). Catalysed by cyclic pyranopterin monophosphate synthase: moaC (JV59_27895).
Step 3: Precursor Z => Molybdopterin. Precursor Z + 2 Thiocarboxy-[sulfur-carrier protein] <=> Molybdopterin + 2 Sulfur-carrier protein (R09395, EC 2.8.1.12). Catalysed by molybdopterin synthase catalytic subunit: JV59_27905.
Step 4: Molybdopterin => Adenylated molybdopterin. ATP + Molybdopterin <=> Diphosphate + Adenylated molybdopterin (R09726, EC 2.7.7.75). Catalysed by molybdopterin adenylyltransferase: JV59_27890.
Step 5: Adenylated molybdopterin => Molybdoenzyme molybdenum cofactor. Adenylated molybdopterin + Molybdate <=> Molybdoenzyme molybdenum cofactor + AMP + H2O (R09735, EC 2.10.1.1). Catalysed by molybdopterin molybdotransferase: JV59_18765, JV59_30820.

Coenzyme A biosynthesis, pantothenate => CoA (module M00120, complete in this genome)
Step 1: Pantothenate => D-4'-Phosphopantothenate. Reaction R03018.
Step 2: D-4'-Phosphopantothenate => (R)-4'-Phosphopantothenoyl-L-cysteine. CTP + D-4'-Phosphopantothenate + L-Cysteine <=> CMP + Diphosphate + (R)-4'-Phosphopantothenoyl-L-cysteine (R04231, EC 6.3.2.5). Catalysed by phosphopantothenoylcysteine decarboxylase / phosphopantothenate---cysteine ligase: JV59_38670.
Step 3: (R)-4'-Phosphopantothenoyl-L-cysteine => Pantetheine 4'-phosphate. (R)-4'-Phosphopantothenoyl-L-cysteine <=> Pantetheine 4'-phosphate + CO2 (R03269, EC 4.1.1.36). Catalysed by phosphopantothenoylcysteine decarboxylase / phosphopantothenate---cysteine ligase: JV59_38670.
Step 4: Pantetheine 4'-phosphate => Dephospho-CoA. ATP + Pantetheine 4'-phosphate <=> Diphosphate + Dephospho-CoA (R03035, EC 2.7.7.3). Catalysed by pantetheine-phosphate adenylyltransferase: coaD (JV59_38640).
Step 5: Dephospho-CoA => CoA. ATP + Dephospho-CoA <=> ADP + CoA (R00130, EC 2.7.1.24). Catalysed by dephospho-CoA kinase: coaE (JV59_01415).

Biotin biosynthesis, pimeloyl-ACP/CoA => biotin (module M00123, complete in this genome)
Step 1: Pimeloyl-[acyl-carrier protein] => 8-Amino-7-oxononanoate. Pimeloyl-[acyl-carrier protein] + L-Alanine <=> 8-Amino-7-oxononanoate + Acyl-carrier protein + CO2 (R10124, EC 2.3.1.47). Catalysed by 8-amino-7-oxononanoate synthase: JV59_28830.
Step 2: New starting compound: Pimeloyl-CoA => 8-Amino-7-oxononanoate. Pimeloyl-CoA + L-Alanine <=> 8-Amino-7-oxononanoate + CoA + CO2 (R03210, EC 2.3.1.47). Catalysed by 8-amino-7-oxononanoate synthase: JV59_28830.
Step 3: 8-Amino-7-oxononanoate => 7,8-Diaminononanoate. S-Adenosyl-L-methionine + 8-Amino-7-oxononanoate <=> S-Adenosyl-4-methylthio-2-oxobutanoate + 7,8-Diaminononanoate (R03231, EC 2.6.1.62). Catalysed by adenosylmethionine---8-amino-7-oxononanoate aminotransferase: JV59_28820.
Step 4: 7,8-Diaminononanoate => Dethiobiotin. ATP + 7,8-Diaminononanoate + CO2 <=> ADP + Orthophosphate + Dethiobiotin (R03182, EC 6.3.3.3). Catalysed by dethiobiotin synthetase: bioD (JV59_28840).
Step 5: Dethiobiotin => Biotin. Reaction R01078.

De novo pyrimidine biosynthesis, glutamine (+ PRPP) => UMP (module M00051, partly present)
Step 1: L-Glutamine => Carbamoyl phosphate. 2 ATP + L-Glutamine + HCO3- + H2O <=> 2 ADP + Orthophosphate + L-Glutamate + Carbamoyl phosphate (R00575, EC 6.3.5.5). Catalysed by carbamoyl-phosphate synthase small subunit: JV59_02100.
Step 2: Carbamoyl phosphate => N-Carbamoyl-L-aspartate. Carbamoyl phosphate + L-Aspartate <=> Orthophosphate + N-Carbamoyl-L-aspartate (R01397, EC 2.1.3.2). Catalysed by aspartate carbamoyltransferase catalytic subunit: JV59_13840, JV59_37355; aspartate carbamoyltransferase regulatory subunit: JV59_37360, JV59_38110.
Step 3: N-Carbamoyl-L-aspartate => (S)-Dihydroorotate. (S)-Dihydroorotate + H2O <=> N-Carbamoyl-L-aspartate (R01993, EC 3.5.2.3). Catalysed by dihydroorotase: JV59_16100, JV59_20190.
Step 4: (S)-Dihydroorotate => Orotate. (S)-Dihydroorotate + Quinone <=> Orotate + Hydroquinone (R01868, EC 1.3.5.2). Catalysed by dihydroorotate dehydrogenase: JV59_31665, JV59_35570.
Step 5: Orotate + 5-Phospho-alpha-D-ribose 1-diphosphate => Orotidine 5'-phosphate. Orotidine 5'-phosphate + Diphosphate <=> Orotate + 5-Phospho-alpha-D-ribose 1-diphosphate (R01870, EC 2.4.2.10). Catalysed by orotate phosphoribosyltransferase: pyrE (JV59_38690).
Step 6: Orotidine 5'-phosphate => UMP. Orotidine 5'-phosphate <=> UMP + CO2 (R00965, EC 4.1.1.23). Catalysed by orotidine-5'-phosphate decarboxylase: JV59_34680.

Pimeloyl-ACP biosynthesis, BioC-BioH pathway, malonyl-ACP => pimeloyl-ACP (module M00572, partly present)
Step 1: Malonyl-[acyl-carrier protein] => Malonyl-[acp] methyl ester. Reaction R09543.
Step 2: Malonyl-[acp] methyl ester => 3-Ketoglutaryl-[acp] methyl ester. Malonyl-[acp] methyl ester + Malonyl-[acyl-carrier protein] <=> 3-Ketoglutaryl-[acp] methyl ester + CO2 + Acyl-carrier protein (R10115, EC 2.3.1.179, 2.3.1.41). Catalysed by 3-oxoacyl-[acyl-carrier-protein] synthase I: JV59_35100; 3-oxoacyl-[acyl-carrier-protein] synthase II: JV59_34485.
Step 3: 3-Ketoglutaryl-[acp] methyl ester => 3-Hydroxyglutaryl-[acp] methyl ester. 3-Ketoglutaryl-[acp] methyl ester + NADPH + H+ <=> 3-Hydroxyglutaryl-[acp] methyl ester + NADP+ (R10116, EC 1.1.1.100). Catalysed by 3-oxoacyl-[acyl-carrier protein] reductase: JV59_18105, fabG (JV59_18455), JV59_25830, fabG (JV59_34495).
Step 4: 3-Hydroxyglutaryl-[acp] methyl ester => Enoylglutaryl-[acp] methyl ester. 3-Hydroxyglutaryl-[acp] methyl ester <=> Enoylglutaryl-[acp] methyl ester + H2O (R10117, EC 4.2.1.59). Catalysed by 3-hydroxyacyl-[acyl-carrier-protein] dehydratase: JV59_26905.
Step 5: Enoylglutaryl-[acp] methyl ester => Glutaryl-[acp] methyl ester. Reaction R10118.
Step 6: Glutaryl-[acp] methyl ester => 3-Ketopimeloyl-[acp] methyl ester. Glutaryl-[acp] methyl ester + Malonyl-[acyl-carrier protein] <=> 3-Ketopimeloyl-[acp] methyl ester + CO2 + Acyl-carrier protein (R10119, EC 2.3.1.179, 2.3.1.41). Catalysed by 3-oxoacyl-[acyl-carrier-protein] synthase I: JV59_35100; 3-oxoacyl-[acyl-carrier-protein] synthase II: JV59_34485.
Step 7: 3-Ketopimeloyl-[acp] methyl ester => 3-Hydroxypimeloyl-[acp] methyl ester. 3-Ketopimeloyl-[acp] methyl ester + NADPH + H+ <=> 3-Hydroxypimeloyl-[acp] methyl ester + NADP+ (R10120, EC 1.1.1.100). Catalysed by 3-oxoacyl-[acyl-carrier protein] reductase: JV59_18105, fabG, JV59_25830.
Step 8: 3-Hydroxypimeloyl-[acp] methyl ester => Enoylpimeloyl-[acp] methyl ester. 3-Hydroxypimeloyl-[acp] methyl ester <=> Enoylpimeloyl-[acp] methyl ester + H2O (R10121, EC 4.2.1.59). Catalysed by 3-hydroxyacyl-[acyl-carrier-protein] dehydratase: JV59_26905.
Step 9: Enoylpimeloyl-[acp] methyl ester => Pimeloyl-[acyl-carrier protein] methyl ester. Reaction R10122.
Step 10: Pimeloyl-[acyl-carrier protein] methyl ester => Pimeloyl-[acyl-carrier protein]. Reaction R09725.

Pantothenate biosynthesis, valine/L-aspartate => pantothenate (module M00119, partly present)
Step 1: L-Valine <=> 3-Methyl-2-oxobutanoic acid. L-Valine + 2-Oxoglutarate <=> 3-Methyl-2-oxobutanoic acid + L-Glutamate (R01214, EC 2.6.1.42). Catalysed by branched-chain amino acid aminotransferase: JV59_39160.
Step 2: 3-Methyl-2-oxobutanoic acid => 2-Dehydropantoate. 5,10-Methylenetetrahydrofolate + 3-Methyl-2-oxobutanoic acid + H2O <=> Tetrahydrofolate + 2-Dehydropantoate (R01226, EC 2.1.2.11). Catalysed by 3-methyl-2-oxobutanoate hydroxymethyltransferase: JV59_01525.
Step 3: 2-Dehydropantoate => (R)-Pantoate. Reaction R02472.
Step 4: New starting compound: L-Aspartate => beta-Alanine. Reaction R00489.
Step 5: (R)-Pantoate + beta-Alanine => Pantothenate. ATP + (R)-Pantoate + beta-Alanine <=> AMP + Diphosphate + Pantothenate (R02473, EC 6.3.2.1). Catalysed by pantoate--beta-alanine ligase: panC (JV59_01520).

Further reactions
* Uroporphyrinogen III => Precorrin 2. 2 S-Adenosyl-L-methionine + Uroporphyrinogen III <=> 2 S-Adenosyl-L-homocysteine + Precorrin 2 (R03194, EC 2.1.1.107). Catalysed by uroporphyrin-III C-methyltransferase: JV59_18565.
* Hydrogenobyrinate a,c diamide => Cob(II)yrinate a,c diamide. Hydrogenobyrinate a,c diamide + Cobalt ion + ATP + H2O <=> Cob(II)yrinate a,c diamide + Orthophosphate + ADP + H+ (R05227, EC 6.6.1.2). Catalysed by cobaltochelatase CobT: JV59_34210.
* L-Tyrosine => Iminoglycine. L-Tyrosine + S-Adenosyl-L-methionine + Reduced acceptor <=> Iminoglycine + 4-Cresol + 5'-Deoxyadenosine + L-Methionine + Acceptor (R10246, EC 4.1.99.19). Catalysed by 2-iminoacetate synthase: thiH (JV59_39485).
* 4-Amino-5-hydroxymethyl-2-methylpyrimidine diphosphate + 2-(2-Carboxy-4-methylthiazol-5-yl)ethyl phosphate => Thiamin monophosphate. 4-Amino-5-hydroxymethyl-2-methylpyrimidine diphosphate + 2-(2-Carboxy-4-methylthiazol-5-yl)ethyl phosphate <=> Thiamin monophosphate + Diphosphate + CO2 (R10712, EC 2.5.1.3). Catalysed by thiamine-phosphate pyrophosphorylase: thiE (JV59_39465).
* Adenosyl cobyrinate a,c diamide => Adenosyl cobyrinate hexaamide. Adenosyl cobyrinate a,c diamide + 4 L-Glutamine + 4 ATP + 4 H2O <=> Adenosyl cobyrinate hexaamide + 4 L-Glutamate + 4 Orthophosphate + 4 ADP (R05225, EC 6.3.5.10). Catalysed by adenosylcobyric acid synthase: JV59_19005.
* UDP-glucose => UDP-glucuronate. UDP-glucose + H2O + 2 NAD+ <=> UDP-glucuronate + 2 NADH + 2 H+ (R00286, EC 1.1.1.22). Catalysed by UDPglucose 6-dehydrogenase: JV59_17255.
* L-Gulono-1,4-lactone => Ascorbate. L-Gulono-1,4-lactone + Oxygen <=> Ascorbate + Hydrogen peroxide (R10053, EC 1.1.3.8). Catalysed by L-gulonolactone oxidase: JV59_31390.
* D-Erythrose 4-phosphate <=> 4-Phospho-D-erythronate. D-Erythrose 4-phosphate + NAD+ + H2O <=> 4-Phospho-D-erythronate + NADH + H+ (R01825, EC 1.2.1.72). Catalysed by D-erythrose 4-phosphate dehydrogenase: gapA (JV59_01060).
* 2-Oxo-3-hydroxy-4-phosphobutanoate <=> O-Phospho-4-hydroxy-L-threonine. O-Phospho-4-hydroxy-L-threonine + 2-Oxoglutarate <=> 2-Oxo-3-hydroxy-4-phosphobutanoate + L-Glutamate (R05085, EC 2.6.1.52). Catalysed by phosphoserine aminotransferase: JV59_33600.
* Thiamin monophosphate => Thiamine. Thiamin monophosphate + H2O <=> Thiamine + Orthophosphate (R02135, EC 3.1.3.1). Catalysed by alkaline phosphatase: JV59_28240.
* 8-Amino-7-(carboxyamino)nonanoate => Dethiobiotin. 8-Amino-7-(carboxyamino)nonanoate + ATP <=> Dethiobiotin + ADP + Orthophosphate (R12934, EC 6.3.3.3). Catalysed by dethiobiotin synthetase: bioD.
* ADP => ATP. ATP + NDP <=> ADP + Nucleoside triphosphate (R00331, EC 2.7.4.6). Catalysed by nucleoside-diphosphate kinase: JV59_36410.
* Tetrahydrofolate => 5,10-Methylenetetrahydrofolate. 5,10-Methylenetetrahydrofolate + Glycine + H2O <=> Tetrahydrofolate + L-Serine (R00945, EC 2.1.2.1). Catalysed by glycine hydroxymethyltransferase: glyA (JV59_21135).
* Chorismate => 4-Amino-4-deoxychorismate. Chorismate + L-Glutamine <=> 4-Amino-4-deoxychorismate + L-Glutamate (R01716, EC 2.6.1.85). Catalysed by para-aminobenzoate synthetase component II: JV59_38020; para-aminobenzoate synthetase component I: pabB (JV59_33030).
* 4-Amino-4-deoxychorismate => 4-Aminobenzoate. 4-Amino-4-deoxychorismate <=> 4-Aminobenzoate + Pyruvate (R05553, EC 4.1.3.38). Catalysed by 4-amino-4-deoxychorismate lyase: JV59_34480.
* Heme => Heme O. Heme + H2O + trans,trans-Farnesyl diphosphate <=> Heme O + Diphosphate (R07411, EC 2.5.1.141). Catalysed by heme o synthase: JV59_22740.
* GTP => 7,8-Dihydroneopterin 3'-triphosphate. GTP + H2O <=> 7,8-Dihydroneopterin 3'-triphosphate + Formate (R00424, EC 3.5.4.16). Catalysed by GTP cyclohydrolase IA: folE.
* 4-Methyl-5-(2-phosphooxyethyl)thiazole + 4-Amino-5-hydroxymethyl-2-methylpyrimidine diphosphate => Thiamin monophosphate. 4-Amino-5-hydroxymethyl-2-methylpyrimidine diphosphate + 4-Methyl-5-(2-phosphooxyethyl)thiazole <=> Diphosphate + Thiamin monophosphate (R03223, EC 2.5.1.3). Catalysed by thiamine-phosphate pyrophosphorylase: thiE.
* NAD+ => NADP+. ATP + NAD+ <=> ADP + NADP+ (R00104, EC 2.7.1.23). Catalysed by NAD+ kinase: ppnK (JV59_35740).
* Dihydrofolate <=> Folate. Dihydrofolate + NAD+ <=> Folate + NADH + H+ (R02235, EC 1.5.1.3). Catalysed by dihydrofolate reductase: JV59_01185.
* Folate => Tetrahydrofolate. Tetrahydrofolate + 2 NAD+ <=> Folate + 2 NADH + 2 H+ (R00937, EC 1.5.1.3). Catalysed by dihydrofolate reductase: JV59_01185.
* Tetrahydrofolate <=> THF-L-glutamate. ATP + Tetrahydrofolate + L-Glutamate <=> ADP + Orthophosphate + THF-L-glutamate (R00942, EC 6.3.2.17). Catalysed by dihydrofolate synthase / folylpolyglutamate synthase: JV59_35070.
* Folate => Tetrahydrofolate. Tetrahydrofolate + 2 NADP+ <=> Folate + 2 NADPH + 2 H+ (R00940, EC 1.5.1.3). Catalysed by dihydrofolate reductase: JV59_01185.
* Dihydrofolate <=> Folate. Dihydrofolate + NADP+ <=> Folate + NADPH + H+ (R02236, EC 1.5.1.3). Catalysed by dihydrofolate reductase: JV59_01185.
* Enzyme N6-(dihydrolipoyl)lysine <=> Enzyme N6-(lipoyl)lysine. Enzyme N6-(dihydrolipoyl)lysine + NAD+ <=> Enzyme N6-(lipoyl)lysine + NADH + H+ (R07618, EC 1.8.1.4). Catalysed by dihydrolipoyl dehydrogenase: JV59_00040, JV59_01485.
* 7,8-Dihydrobiopterin => Tetrahydrobiopterin. Tetrahydrobiopterin + NADP+ <=> 7,8-Dihydrobiopterin + NADPH + H+ (R11765, EC 1.5.1.3). Catalysed by dihydrofolate reductase: JV59_01185.
* THF-polyglutamate <=> THF-polyglutamate. ATP + THF-polyglutamate(n) + L-Glutamate <=> ADP + Orthophosphate + THF-polyglutamate(n+1) (R04241, EC 6.3.2.17). Catalysed by dihydrofolate synthase / folylpolyglutamate synthase: JV59_35070.

Modules complete in this genome
* Riboflavin biosynthesis, plants and bacteria, GTP => riboflavin/FMN/FAD (M00125)
* Tetrahydrofolate biosynthesis, GTP => THF (M00126)
* Adenine ribonucleotide biosynthesis, IMP => ADP,ATP (M00049)
* Pyrimidine ribonucleotide biosynthesis, UMP => UDP/UTP,CDP/CTP (M00052)
* Menaquinone biosynthesis, chorismate (+ polyprenyl-PP) => menaquinol (M00116)
* Ubiquinone biosynthesis, prokaryotes, chorismate (+ polyprenyl-PP) => ubiquinol (M00117)
* Coenzyme A biosynthesis, pantothenate => CoA (M00120)
* Heme biosynthesis, plants and bacteria, glutamate => heme (M00121)
* Cobalamin biosynthesis, cobyrinate a,c-diamide => cobalamin (M00122)
* Biotin biosynthesis, pimeloyl-ACP/CoA => biotin (M00123)
* Pyridoxal phosphate biosynthesis, erythrose-4P => pyridoxal-P (M00124)
* Molybdenum cofactor biosynthesis, GTP => molybdenum cofactor (M00880)
